AGORA2 Enterococcus faecalis UAA702: Exchange/demand reaction
Organism: Enterococcus faecalis UAA702
497 reactions and 120 genes.

reaction | equation | compartment | EC | gene rule | PMID
Demand for ATP, Cytosolic | ATP + Water → ADP + proton + hydrogenphosphate | cytosol | - | - | -
DNA replication | → DNA replication | cytosol | - | UK1_RS15055 and UK1_RS10890 and UK1_RS10950 and (UK1_RS07790 or UK1_RS09935) and (UK1_RS13100 or UK1_RS05160 or UK1_RS04115) and UK1_RS11410 and UK1_RS04080 and UK1_RS11255 and UK1_RS07020 and UK1_RS16425 and UK1_RS07015 and UK1_RS04100 and UK1_RS16335 and UK1_RS10810 and UK1_RS11250 and UK1_RS17980 and UK1_RS04105 and UK1_RS10895 and unknown gene and UK1_RS17875 and unknown gene and UK1_RS04085 and UK1_RS08645 | -
Protein biosynthesis | → Protein biosynthesis | cytosol | - | UK1_RS13585 and UK1_RS14835 and UK1_RS04790 and UK1_RS04820 and unknown gene and UK1_RS07420 and UK1_RS15040 and UK1_RS08200 and UK1_RS04855 and UK1_RS04815 and UK1_RS16920 and UK1_RS04130 and UK1_RS14870 and UK1_RS16125 and UK1_RS04885 and UK1_RS14865 and UK1_RS04795 and UK1_RS08470 and UK1_RS14910 and UK1_RS11630 and UK1_RS17705 and UK1_RS04880 and UK1_RS04765 and UK1_RS07945 and UK1_RS16130 and UK1_RS04920 and UK1_RS18380 and UK1_RS04835 and UK1_RS04075 and UK1_RS17935 and UK1_RS04930 and UK1_RS04810 and UK1_RS04275 and (UK1_RS11845 or UK1_RS06585) and UK1_RS04800 and UK1_RS04890 and UK1_RS04910 and UK1_RS04805 and UK1_RS13260 and (UK1_RS03860 or UK1_RS04505) and (UK1_RS06360 or UK1_RS04860 or UK1_RS18310) and UK1_RS04870 and UK1_RS08210 and UK1_RS15955 and UK1_RS04840 and UK1_RS13580 and UK1_RS09375 and UK1_RS04825 and UK1_RS05090 and UK1_RS15160 and (UK1_RS06155 or UK1_RS08665 or UK1_RS06365) and UK1_RS04285 and UK1_RS07040 and UK1_RS16530 and UK1_RS07940 and UK1_RS10455 and UK1_RS17730 and (UK1_RS18315 or UK1_RS16190 or UK1_RS16520 or UK1_RS06375) and UK1_RS04845 and UK1_RS07035 and UK1_RS04875 and UK1_RS18385 and UK1_RS04830 and UK1_RS04120 and UK1_RS17970 and UK1_RS05065 and UK1_RS04915 and UK1_RS09100 and UK1_RS04110 and UK1_RS04865 and UK1_RS04760 and UK1_RS16120 and UK1_RS04850 and UK1_RS09105 and UK1_RS14735 and UK1_RS08015 and UK1_RS07030 | -
RNA transcription | → RNA transcription | cytosol | - | unknown gene and UK1_RS04070 and UK1_RS13265 and UK1_RS09485 and UK1_RS09885 and unknown gene and UK1_RS17880 and UK1_RS18410 and UK1_RS04925 and UK1_RS10985 and UK1_RS10815 and UK1_RS18415 and UK1_RS09480 | -
Boundary reactions, cytosol, leaves the system: 2-(Hydroxymethyl)phenol; 4-Hydroxy-benzyl alcohol; 5-deoxyribose; 5-Methylthio-D-ribose; glycolaldehyde; Hydroquinone; Sodium; teichuronic acid (GlcA + GalNac, 45 repeating unit).
Boundary reactions, cytosol, both ways: 4,5-dihydroxy-2,3-pentanedione; Produced biomass; Peptidoglycan polymer (n-1 subunits).
Boundary reactions, extracellular space, both ways: 1,5-Diaminopentane; 1-hydroxy S-ibuprofen; 1-hydroxy S-ibuprofen-glucuronide; 1-OH-midazolam-glucuronide; 1-OH-midazolam; 2-hydroxy-atorvastatin-acid / ortho-hydroxy-atorvastatin acid; 2-hydroxy-atorvastatin-acyl-glucuronide; 2-hydroxy-atorvastatin-lactone / ortho-hydroxy-atorvastatin lactone; 2-hydroxy-atorvastatin-lactone-glucuronide; 2-hydroxy-S-ibuprofen; 2-hydroxy S-ibuprofen-glucuronide; 2-Oxobutanoate; 2-Hydroxycarbamazepine; 2-Hydroxy Carbamazepine Glucuronide; 2-Hydroxymetronidazole; 2-Hydroxymetronidazole Glucuronide; L-dopa; 3-hydroxy S-ibuprofen; 3-hydroxy S-ibuprofen-glucuronide; 3-methoxy-acetaminophen; 3-Hydroxycarbamazepine; 3-Hydroxy Carbamazepine Glucuronide; 3-Hydroxydesloratadine; 3-Hydroxydesloratadine Glucuronide; 3-Hydroxy N-Desethylamiodarone (3-Hydroxy_MDEA) (M8); 3-Hydroxy N-Desethylamiodarone Glucuronide (3-Hydroxy_MDEA_Glc) (M15); 3-Hydroxymorphinan; 3-Hydroxymorphinan O-Glucuronide; 4-Aminobenzoate; 4-Amino-5-hydroxymethyl-2-methylpyrimidine; 4-Dehydroxytempol; 4-Dehydroxytempol 1-O-Glucuronide; 4-OH-midazolam-glucuronide; 4-Hydroxydiclofenac; 4-Hydroxydiclofenac Glucuronide; 4-Hydroxybenzyl Ketoprofen; 4-Hydroxybenzyl Ketoprofen Glucuronide; 4-Hydroxy Levamisole (M1); 4-Hydroxy Levamisole Glucuronide; 4-Hydroxymethamphetamine; 4-Hydroxymethamphetamine Glucuronide; 4-Hydroxypropanolol; 4-Hydroxypropranolol Glucuronide; 4-Hydroxytriazolam; 4-Hydroxy Triazolam Glucuronide; 4-Hydroxyvoriconazole; 4-Hydroxyvoriconazole Glucuronide; 4-OH-midazolam; 5-Fluorouracil; 5-Methyltetrahydrofolate; 5-Hydroxy-Sulfapyridine; 5-Hydroxy-Sulfapyridine-O-Glucuronide; 5-hydroxy-fluvastatin; 5-hydroxy-fluvastatin-glucuronide; 6-beta-OH-gliclazide; 6-beta-OH-gliclazide-glucuronide; 6-hydroxy-fluvastatin; 6-hydroxy-fluvastatin-glucuronide; 7-Aminoclonazepam; 7-beta-OH-gliclazide; 7-beta-OH-gliclazide-glucuronide; 7-hydroxy-Efavirenz; 7-hydroxy-Efavirenz Glucuronide; 8,14-Dihydroxyefavirenz; 8,14-Dihydroxyefavirenz Glucuronide; 8-hydroxy-Efavirenz; 8-hydroxy-Efavirenz Glucuronide; N-Hydroxylated Phenacetin; N-Hydroxylated Phenacetin Glucuronide; R-6-Hydroxywarfarin; R-6-Hydroxywarfarin Glucuronate; R-7-Hydroxywarfarin; R-7-Hydroxy Warfarin Glucuronate; R-8-Hydroxywarfarin; R-8-Hydroxywarfarin Glucuronate; S-4-Hydroxywarfarin; S-4-Hydroxywarfarin Glucuronate; S-6-Hydroxywarfarin; S-6-Hydroxywarfarin Glucuronate; Acetate; Acetyl 4-Aminobenzoylglycine; Acetyl 4-Aminobenzoylglycine Glucuronide; Acetaldehyde; N-acetyl-D-glucosamine; acetaminophen/ paracetamol; Acetaminophen Glucuronide; Acetaminophen glucuronide; (R)-Acetoin; Adenine; Adenosine; Adenosylcobalamin; L-alanine; L-alanyl-L-aspartate; L-alanyl-L-glutamine; L-alanyl-L-glutamate; L-alanylglycine; L-alanyl-L-histidine; L-alanyl-L-leucine; L-alanyl-L-threonine; Allantoin; 4-Hydroxyalprazolam; 4-Hydroxyalprazolam Glucuronide; Alpha-Hydroxyalprazolam; Alpha-Hydroxyalprazolam Glucuronide; Desmethylalfentanil (AM14); Desmethylalfentanil Glucuronide (AM14 Glucuronide); AM1c (cyclosporine); AM1c-glucuronide (cyclosporine); N-(4-Hydroxyphenyl)Propanamide (AM5); N-(4-Hydroxyphenyl)Propanamide Glucuronide (AM5 Glucuronide); Desmethylnoralfentanil (AM6); Desmethylnoralfentanil Glucuronide (AM6 Glucuronide); Amiodarone; Carboxylamiodarone (M12); Carboxylamiodarone Glucuronide (M19); Amiodarone Glucuronide (M16); 4-Aminobenzoylglycine; 4-Aminobenzoylglycine Glucuronide; Oxidation Product Of M3 M6; Amantadine M6 Glucuronide; 7-Amino Nitrozepam; L-arabinose; Arbutin; L-arginine; Arsenobetaine; L-asparagine; L-aspartate; atorvastatin-acid; atorvastatin-acyl-glucuronide / G2; atorvastatin-ether-glucuronide -G1; atorvastatin-lactone; atorvastatin-lactone-ether-glucuronide / G3; (Bis-(P-Hydroxyphenyl)-Pyridyl-2-Methane; Bis-(P-Hydroxy-Phenyl)-Pyridyl-2-Methane Glucuronide; BILR 355; BILR M10; BILR M12; BILR M14; BILR M15; BILR M16; BILR M7; Bosentan; Bosentan Glucuronide; Biotin; benzoate; Benzoic Acid Glucuronide; calcium(2+); S-carboxy ibuprofen; S-carboxy ibuprofen glucuronide; Cob(I)alamin.
Boundary reactions, extracellular space, both ways: Cob(II)alamin; Carbamazepine; Carbamazepine Glucuronide; Cadmium; CD6168; CD6168 Glucuronide; cellobiose; L-cysteinylglycine; Chloramphenicol; Chloramphenicol 3-Glucuronide; Choline; Choline sulfate; Citrate; Chloride; Celecoxib; Carboxycelecoxib; Carboxycelecoxib Glucuronide; Celecoxib Glucuronide; Clopidogrel Carboxylic Acid; Clopidogrel Acyl-Beta-D-Glucuronide; Carbon dioxide; Co2+; L-Carnitine; cerivastatin-M1; cerivastatin-M23; cytosine; crotonobetaine; Cu2+; cerivastatin-M1-glucuronide; cerivastatin-M23-glucuronide; L-cysteine; Clonazepam; Deaminated Amiodarone (M5); Deaminated Amiodarone Glucuronide (M14); Diclofenac; Diclofenac Acyl Glucuronide; Di-N-Desethylamiodarone (DDEA); Di-N-Desethylamiodarone Glucuronide Conjugate (DDEA_Glc); Desmethylastemizole; Desmethylastemozole Glucuronide; Gemcitabine; 2,2-Difluorodeoxyuridine; Digoxin; Digoxin 16-Glucuronide; Deleobuvir; Deleobuvir Glucuronide; 5-O-Desmethyl Donepezil; 6-O-Desmethyldonepezil; Donepezil Metabolite M11; Donepezil Metabolite M12; Donepezil Metabolite M13; Donepezil Metabolite M14; Donepezil Metabolite M9; Etravarine Dihydroxylated (M4, M5, M6); Etravarine Dihydroxylated Glucuronide; Dihydroxyvoriconazole; Dihydroxyvoriconazole Glucuronide; Dopamine; 2-deoxy-D-ribose; Dextrorphan; Dextrorphan O-Glucuronide; Efavirenz; Efavirenz Glucuronide; Eltrombopag; Eltrombopag Glucuronide (M2); Eltrombopag M3 (Glucuronide Conjugate); Eltrombopag M4 (Glucuronide Conjugate); Estradiol c; Estriol c; Estrone cytosol; Ethanolamine; Ethanol; Ezetimibe; Ezetimibe Glucuronide; 5-Fluorocytosine; Fe2+; Fe3+; Ferrichrome; Folate; Formate; D-Fructose; fluvastatin; fluvstatin-glucuronide; des-isopropyl-dihydro-fluvastatin-tetranor; des-isopropyl-dihydro-fluvastatin-tetranor-glucuronide; D-Galactose; galactitol; D-Glucosamine; gamma-butyrobetaine; glucuronide-conjugate of 3-methoxy-acetaminophen; D-glucose; D-gluconate; D-glucuronate; L-glutamine; Galantamine; Galantamine Glucuronide; L-glutamate; Glycine; Glycyl-L-asparagine; Glycyl-L-aspartate; glycine betaine; Glycerol; Gly-Cys; Glycyl-L-glutamine; Glycyl-L-glutamate; Glycylleucine; Glycyl-L-methionine; Glycylphenylalanine; Glycylproline; Glycyl-L-tyrosine; Gemfibrozil; Gemfibrozil 1-O-Beta-Glucuronide; Gemfibrozil M1 (4-Ring Hydroxylated Metabolite); Gemfibrozil M2 (Benzyl Alcohol Metabolite); Gemfibrozil M3 (Benzoic Acid Metabolite); M3 Glucuronide; M2 Glucuronide; M1 Glucuronide; glucuronide-thiomethyl-acetaminophen conjugate; Guanine; proton; Water; Hydrogen sulfide; Hg2+; L-histidine; Hesperetin; Hesperetin 3,7-Diglucuronide; Hesperetin 3-O-Glucuronide (Aglycone Of Hesperidin); Hesperetin 3-O-Sulfate; Hesperetin 3-O-Glucuronide 7-Sulfate; Hesperetin 7-O-Glucuronide (Aglycone Of Hesperidin); Hesperetin 7-O-Sulfate; Hesperetin 7-O-Glucuronide 3-Sulfate; Hypoxanthine; ibuprofen-S; ibuprofen acyl glucuronide; L-isoleucine; Indomethacin; Indomethacin Glucuronide; Indinavir; Indanyl Glucuronide M1; Isosorbide 5-Mononitrate; Isosorbide 5-Mononitrate 2-Beta-D-Glucuronide; potassium; Kestose (2 fru, 1 glc inulin-type fructo-oligosaccharide); Kestopentaose (4 fru, 1 glc inulin-type fructo-oligosaccharide); Kestotetraose (3 fru, 1 glc inulin-type fructo-oligosaccharide); Ketoprofen (2-(3-Benzoylphenyl)Propionic Acid); Ketoprofen Glucuronide; L-lactate.
Boundary reactions, extracellular space, both ways: Lactose; L-leucine; Losartan-E3174/ losartan-M6; Losartan; Losartan-N1-glucuronide; Losartan-M4 (glucuronide derivative); Losartan-N2-glucuronide / Losartan-M7; L-lysine; L-malate; Maltose; Maltohexaose; maltotriose; D-Mannose; Midazolam; Midazolam Glucuronide; Midazolam-Glucuronide; D-Methionine; L-methionine; L-methionyl-L-alanine; L-methionine-R-sulfoxide; L-Methionine Sulfoxide; magnesium; Misonidazole; Misonidazole Glucuronide; Mn2+; D-Mannitol; Menaquinone 7; Menaquinone 8; Morphine; Morphine 3-Glucuronide; Morphine 6-Glucuronide; Metronidazole; Metronidazole Beta-D-Glucuronide; Sodium; Nicotinate; Nitrosochloramphenicol; Ammonium; NMN; Nitrite; Nitrate; Nisoldipine (M5); Nisoldipine (M5) Glucuronide; Norverapamil; Norverapamil Glucuronide; Nitrazepam, Benzalin, Neozepam; O2; O-Desmethylepigalantamine; O-Desmethylepigalantamine Glucuronide; O-Desmethylgalantamine; O-Desmethylgalantamine Glucuronide; Etravarine Monohydroxylated (M1, M2, M3); Etravarine Monohydroxylated Glucuronide (M7); P-Hydroxyphenobarbital; Phenobarbital O-Glucuronide; Ornithine; Lead; L-phenylalanine; Protoheme; p-hydroxyphenylpropionic acid; 3-(3-Hydroxyphenyl)Propionate Glucuronide; Phenacetin Glucuronide; hydrogenphosphate; (R)-Pantothenate; Diphosphate; L-proline; Probenecid; Probenecid Acyl Beta-D-Glucuronide; Prontosil; Prontosil Glucuronide; Propranolol; Propranolol Glucuronide; Paroxetine Mi; Paroxetine Mii; Paroxetine Mii Glucuronide; Paroxetine Mi Glucuronide; Putrescine; pitavastatin; pitavastatin-glucuronide; pravastatin; pravastatin glucuronide; Pyridoxamine; Pyridoxal; Pyridoxine; Pyruvate; Ubiquinone-8; R406; Lactam N-Glucuronide Of R406; R529; Glucuronide R529; R788 (Fostamatinib); Regorafenib; Repaglinide; Repaglinide Acyl-Beta-D-Glucuronide; D-ribose; Riboflavin; SKF 104557 (N-Despropyl Ropinirole); SKF 104557 Carbamyl Glucuronide; SKF 96990; SKF 96990 Glucuronide; Hydroxy Ropinirole; SKF 89124 Glucuronide; rosuvastatin; rosuvastatin-glucuronide; Salicin; Sb-611855 (Intermediate Of M3); Sb_Y (Intermediate Of M4); D-glucitol; SCH 488128; SCH 57871; SCH 57871 Glucuronide; L-serine; Nw 1689 (N-Dealkylated Safinamide); Nw 1689 Acyl Glucuronide; Sulfathiazole; Sulfathiazole Glucuronide; simvastatin-acyl-glucuronide; 2-Sulfamoylacetylphenol; 2-Sulfamoylacetylphenol Glucuronide; simvastatin dihydroxy acid form; SN-38; SN38 glucuronide; sulfate; Spermidine; Sulfinpyrazone; Sulfinpyrazone Glucuronide; Sulfinpyrazone Sulfone; Sulfinpyrazone Sulfone Glucuronide; Sitagliptin; Sitagliptin M3 (Ether Glucuronide Conjugate Of A Hydroxylated Derivative); Sitagliptin M4 (N-Carbomyl Glucuronide Conjugate); Succinate; Sucrose; N-(2-Methyl-3-Chlorophenyl)-Anthranilic Acid; Troglitazone; Troglitazone Glucuronide; 5,6,7,8-Tetrahydrofolate; Thiamin; L-threonine; thiomethyl-sulphoxide-conjugate-acetaminophen; Tolfenamic Acid; Tolfenamic Acid 1A; Tolfenamic Acid 1B; Tolfenamic Acid 1X; Tolfenamic Acid 2; Tolfenamic Acid 2A; Tolfenamic Acid 3; Tolfenamic Acid 4; N-(2-Hydroxymethyl-3-Chlorophenyl)-Anthranilic Acid; N-(2-Hydroxymethyl-3-Chloro-4-Hydroxyphenyl)-Anthranilic Acid; N-(2-Formyl-3-Chlorophenyl) Anthranilic Acid.
Boundary reactions, extracellular space, both ways: N-(2-Methyl-3- Chloro-4-Hydroxyphenyl)-Anthranilic Acid; Tolfenamic Acid M4A; N-(2-Methyl-3-Chloro-5-Hydroxyphenyl)-Anthranilic Acid; Tolfenamic Acid M5A; Tolfenamic Acid M5B; N-(2-Carboxy-3-Chlorophenyl)-Anthranilic Acid; N-(2-Methyl-3-Chloro-4-Metoxyphenyl)-Anthranilic Acid; Telmisartan; Telmisartan Glucuronide; trimethylamine; thiomethyl-conjugate-acetaminophen; Trimethylamine N-oxide; Tolcapone; Tolcapone N-Acetyl Amino Metabolite; Tolcapone N-Acetyl Amino Glucuronide; Tolcapone Amine Derivative; Tolcapone Amine Glucuronide; Tolcapone 3-Beta-D-Glucuronide; Tempol 1-O-Glucuronide And 4-O-Glucoside; Tempol 4-O-Glucoside; Tempol 4-O-Glucuronide; Tempol Hydroxylamine; Trehalose; L-tryptophan; thiomethyl-sulphoxide-acetaminophen-glucuronide; Tyramine; L-tyrosine; uracil; Urea; L-valine; Xanthine; Zinc.